Clostridium spiroforme DSM 1552 (cgj-tang/MAMBO_MCMC_run): Pentose and glucuronate interconversions
Organism: Thomasclavelia spiroformis DSM 1552
3 reactions and 3 genes.
The model file names no subsystems; reactions are grouped by the subsystem or pathway that their identifiers have in BiGG, VMH, KEGG or MetaCyc, so a group may be only a fragment of its pathway.

reaction | equation | compartment | EC | gene rule | PMID
ABTOXy: L-arabinitol:NADP oxidoreductase | L-arabinitol + NADP+ <-> L-arabinose + H+ + NADPH | cytosol | 1.1.1.21 | 0000000.0.peg.1811 [g12] | -
RB5PE: L-ribulose-5-phosphate 3-epimerase | L-Ribulose 5-phosphate <-> L-Xylulose 5-phosphate | cytosol | 5.1.3.22, 5.-.-.- | 428126.7.peg.364 [g417] | -
UDPGDr: UDPglucoseNAD+ oxidoreductase | H2O + 2 NAD+ + UDPglucose <-> 3 H+ + 2 NADH + UDP-D-glucuronate | cytosol | 1.1.1.22 | 0000000.0.peg.605 [g471] | -

Genes: 0000000.0.peg.1811, 428126.7.peg.364, 0000000.0.peg.605